Cardiolipin Biosynthesis CL(22:6(4Z,7Z,10Z,13Z,16Z,19Z)/16:0/20:2(11Z,14Z)/16:0) (SMP0234284)

Organism: Homo sapiens
Category: Metabolite Pathway / Metabolic

Reactions among these elements
1. Cytidine triphosphate + PA(22:6(4Z,7Z,10Z,13Z,16Z,19Z)/16:0) => Pyrophosphate + CDP-DG(22:6(4Z,7Z,10Z,13Z,16Z,19Z)/16:0); catalysed by Phosphatidate cytidylyltransferase 2 (CDS2)
2. Dihydroxyacetone phosphate + NADH => Glycerol 3-phosphate + NAD; catalysed by Glycerol-3-phosphate dehydrogenase [NAD(+)], cytoplasmic (GPD1)
3. CDP-DG(22:6(4Z,7Z,10Z,13Z,16Z,19Z)/16:0) + Glycerol 3-phosphate => PGP(22:6(4Z,7Z,10Z,13Z,16Z,19Z)/16:0) + Cytidine monophosphate; catalysed by CDP-diacylglycerol--glycerol-3-phosphate 3-phosphatidyltransferase, mitochondrial (PGS1)
4. Docosahexaenoyl-CoA + Glycerol 3-phosphate => Coenzyme A + LysoPA(22:6(4Z,7Z,10Z,13Z,16Z,19Z)/0:0); catalysed by Glycerol-3-phosphate acyltransferase (GPAM)

Proteins
Glycerol-3-phosphate dehydrogenase [NAD(+)], cytoplasmic (GPD1, P21695); 1-Acyl-sn-glycerol-3-phosphate acyltransferase epsilon (AGPAT5, Q9NUQ2); Phosphatidate cytidylyltransferase 2 (CDS2, O95674); CDP-diacylglycerol--glycerol-3-phosphate 3-phosphatidyltransferase, mitochondrial (PGS1, Q32NB8); Phosphatidylglycerophosphatase and protein-tyrosine phosphatase 1 (PTPMT1, Q8WUK0); Cardiolipin synthase (CRLS1, Q9UJA2); Glycerol-3-phosphate acyltransferase

Genes in the diagram
GPAM

Metabolites
CDP-DG(22:6(4Z,7Z,10Z,13Z,16Z,19Z)/16:0); Coenzyme A; Cytidine monophosphate; Cytidine triphosphate; Dihydroxyacetone phosphate; Docosahexaenoyl-CoA; Glycerol 3-phosphate; Hydrogen Ion; LysoPA(22:6(4Z,7Z,10Z,13Z,16Z,19Z)/0:0); NAD; NADH; PA(22:6(4Z,7Z,10Z,13Z,16Z,19Z)/16:0); PG(16:0/16:0); PGP(22:6(4Z,7Z,10Z,13Z,16Z,19Z)/16:0); Phosphate; Pyrophosphate; Water

Description
Cardiolipin (CL) is an important component of the inner mitochondrial membrane where it constitutes about 20% of the total lipid composition. It is essential for the optimal function of numerous enzymes that are involved in mitochondrial energy metabolism (Wikipedia). Cardiolipin biosynthesis occurs mainly in the mitochondria, but there also exists an alternative synthesis route for CDP-diacylglycerol that takes place in the endoplasmic reticulum. This second route may supplement this pathway. All membrane-localized enzymes are coloured dark green in the image. First, dihydroxyacetone phosphate (or glycerone phosphate) from glycolysis is used by the cytosolic enzyme glycerol-3-phosphate dehydrogenase [NAD(+)] to synthesize sn-glycerol 3-phosphate. Second, the mitochondrial outer membrane enzyme glycerol-3-phosphate acyltransferase esterifies an acyl-group to the sn-1 position of sn-glycerol 3-phosphate to form 1-acyl-sn-glycerol 3-phosphate (lysophosphatidic acid or LPA). Third, the enzyme 1-acyl-sn-glycerol-3-phosphate acyltransferase converts LPA into phosphatidic acid (PA or 1,2-diacyl-sn-glycerol 3-phosphate) by esterifying an acyl-group to the sn-2 position of the glycerol backbone. PA is then transferred to the inner mitochondrial membrane to continue cardiolipin synthesis. Fourth, magnesium-dependent phosphatidate cytidylyltransferase catalyzes the conversion of PA into CDP-diacylglycerol. Fifth, CDP-diacylglycerol--glycerol-3-phosphate 3-phosphatidyltransferase synthesizes phosphatidylglycerophosphate (PGP). Sixth, phosphatidylglycerophosphatase and protein-tyrosine phosphatase dephosphorylates PGP to form phosphatidylglycerol (PG). Last, cardiolipin synthase catalyzes the synthesis of cardiolipin by transferring a phosphatidyl group from a second CDP-diacylglycerol to PG. It requires a divalent metal cation cofactor.

References
PMID 16678169, PMID 21173190, PMID 22409430, PMID 16460752, PMID 24549054, PMID 7772607, PMID 14702039, PMID 17974005